Tryptophan metabolism in an organism or community that the file does not name
Subsystem of HOT1A3_annotate_genome_gapfill_model_SEED_model (wosnat/HOT1A3-model), a genome-scale metabolic model of an organism or community that the file does not name. It holds 9 reactions and 6 genes.
The model file names no subsystems; reactions are grouped by the subsystem or pathway that their identifiers have in BiGG, VMH, KEGG or MetaCyc, so a group may be only a fragment of its pathway.

reaction | equation | compartment | EC | gene rule | PMID
rxn03360_c0: 5-Hydroxykynurenamine decarboxy-lyase | CO2 + 5-Hydroxykynurenamine <-> H+ + 5-Hydroxykynurenine | cytosol_0 | 4.1.1.28 | ACZ81_RS16725 | -
rxn01930_c0: 3-Hydroxy-L-kynurenine hydrolase | H2O + 3-Hydroxy-L-kynurenine -> L-Alanine + H+ + 3-Hydroxyanthranilate | cytosol_0 | 3.7.1.3 | ACZ81_RS08290 | -
rxn00484_c0: L-Tryptophan decarboxy-lyase | L-Tryptophan + H+ -> CO2 + Tryptamine | cytosol_0 | 4.1.1.105, 4.1.1.28 | ACZ81_RS16725 | -
rxn03003_c0: 2-Amino-3-carboxymuconate semialdehyde carboxy-lyase | 2 H+ + 2-Amino-3-carboxymuconate semialdehyde -> CO2 + 2-Aminomuconate semialdehyde | cytosol_0 | 4.1.1.45 | ACZ81_RS19265 | -
rxn03366_c0: rxn03366 | H2O + NADP + 5-(2'-Formylethyl)-4,6-dihydroxypicolinate <-> NADPH + 2 H+ + 5-(2'-Carboxyethyl)-4,6-dihydroxypicolinate | cytosol_0 | 1.2.1.- | ACZ81_RS06525 or ACZ81_RS12305 | -
rxn03365_c0: rxn03365 | H2O + NAD + 5-(2'-Formylethyl)-4,6-dihydroxypicolinate <-> NADH + 2 H+ + 5-(2'-Carboxyethyl)-4,6-dihydroxypicolinate | cytosol_0 | 1.2.1.- | ACZ81_RS06525 or ACZ81_RS12305 | -
rxn02989_c0: rxn02989 | 2-Amino-3-carboxymuconate semialdehyde -> H2O + Quinolinate | cytosol_0 | - | unknown gene | -
rxn01948_c0: 5-Hydroxy-L-tryptophan decarboxy-lyase | H+ + 5-Hydroxy-L-tryptophan -> CO2 + Serotonin | cytosol_0 | 4.1.1.28 | ACZ81_RS16725 | -
rxn02222_c0: Indole-3-acetamide amidohydrolase | H2O + Indole-3-acetamide -> NH3 + Indoleacetate | cytosol_0 | 3.5.1.4 | ACZ81_RS18160 | -